A KEGG organism pathway
Organism: Sphingopyxis sp. PAMC25046 (Prokaryotes > Bacteria > Alphaproteobacteria > Sphingopyxis)
The steps and any description are KEGG's general ones. This genome's genes are matched to them by orthology.
Only part of this genome's gene assignments is listed here.

Reactions
  D-Glucose 1-phosphate => UDP-glucose. UTP + D-Glucose 1-phosphate <=> Diphosphate + UDP-glucose (R00289, EC 2.7.7.9). Catalysed by UTP--glucose-1-phosphate uridylyltransferase: E5675_05070, galU (E5675_17485).
  D-Glucose => D-Glucose 6-phosphate. ATP + D-Glucose <=> ADP + D-Glucose 6-phosphate (R00299, EC 2.7.1.2). Catalysed by glucokinase: E5675_10580.
  D-Glucose 6-phosphate <=> D-Fructose 6-phosphate (R00771, EC 5.3.1.9). Catalysed by glucose-6-phosphate isomerase: E5675_11025.
  UDP-glucose + D-Glucose 6-phosphate => alpha,alpha'-Trehalose 6-phosphate. UDP-glucose + alpha-D-Glucose 6-phosphate <=> UDP + alpha,alpha'-Trehalose 6-phosphate (R02737, EC 2.4.1.15). Catalysed by trehalose 6-phosphate synthase: E5675_04720.
  alpha,alpha'-Trehalose 6-phosphate => alpha,alpha-Trehalose. alpha,alpha'-Trehalose 6-phosphate + H2O <=> alpha,alpha-Trehalose + Orthophosphate (R02778, EC 3.1.3.12). Catalysed by trehalose 6-phosphate phosphatase: otsB (E5675_04730).
  Cellobiose => D-Glucose. Cellobiose + H2O <=> 2 D-Glucose (R00306, EC 3.2.1.21). Catalysed by beta-glucosidase: bglX (E5675_06900), E5675_08115; beta-glucosidase: E5675_06925.
  Cellodextrin => Cellobiose + D-Glucose. Cellodextrin + (n-2) H2O <=> (n-2) D-Glucose + Cellobiose (R02887, EC 3.2.1.21). Catalysed by beta-glucosidase: bglX, E5675_08115; beta-glucosidase: E5675_06925.
  Maltose => D-Glucose. Maltose + H2O <=> 2 D-Glucose (R00028, EC 3.2.1.20). Catalysed by alpha-glucosidase: E5675_04530, E5675_04535, E5675_14150.
  Sucrose => D-Glucose + D-Fructose. Sucrose + H2O <=> D-Fructose + D-Glucose (R00801, EC 3.2.1.20). Catalysed by alpha-glucosidase: E5675_04530, E5675_04535, E5675_14150.
  D-Fructose => D-Fructose 6-phosphate. ATP + D-Fructose <=> ADP + D-Fructose 6-phosphate (R00760, EC 2.7.1.4). Catalysed by fructokinase: E5675_14240, E5675_16015, E5675_16055.
  beta-D-Glucoside => D-Glucose. beta-D-Glucoside + H2O <=> D-Glucose + ROH (R03527, EC 3.2.1.21). Catalysed by beta-glucosidase: bglX, E5675_08115; beta-glucosidase: E5675_06925.

The pathway described above: Starch and sucrose metabolism - Sphingopyxis sp. PAMC25046
KEGG pathway sphx00500
Class: Metabolism > Carbohydrate metabolism
